One subsystem of AGORA2 Actinobacillus pleuropneumoniae serovar 3 str JL03, a genome-scale metabolic model of Actinobacillus pleuropneumoniae serovar 3 str JL03, version 2.01: 26 reactions and 38 genes.

reaction | equation | compartment | EC | gene rule | PMID
1-Pyrroline-4-hydroxy-2-carboxylate aminohydrolase (decyclizing) | 1-Pyrroline-4-hydroxy-2-carboxylate + H2O + H+ <-> 2,5-Dioxopentanoate + Ammonium | cytosol | 3.5.4.22 | APJL_RS01995 | -
5-deoxyadenosine nuclosidase | 5-Deoxyadenosine + H2O -> 5-deoxyribose + Adenine | cytosol | - | - | -
acetylornithine transaminase | N(2)-acetyl-L-ornithine + 2-Oxoglutarate <-> 2-acetamido-5-oxopentanoate + L-glutamate | cytosol | 2.6.1.11 | 434271.4.250_7.peg | -
glutamate 5-kinase | ATP + L-glutamate -> ADP + L-Glutamate 5-phosphate | cytosol | 2.7.2.11 | 434271.4.896.peg | -
Glutamate-5-semialdehyde dehydrogenase, reversible | L-Glutamate 5-phosphate + H+ + NADPH <-> L-Glutamate 5-semialdehyde + NADP+ + phosphate | cytosol | 1.2.1.41 | 434271.4.1990.peg | -
ornithine transacetylase | N(2)-acetyl-L-ornithine + L-glutamate <-> N-acetyl-L-glutamate(2-) + Ornithine | cytosol | 2.3.1.35 | 434271.4.1098_17.peg | -
L-Arginine:glycine amidinotransferase | 4-Aminobutanoate + L-arginine <-> 4-Guanidinobutanoate + Ornithine | cytosol | - | WP_012262678.1 or APJL_RS00305 | -
4-Guanidinobutanoate amidinohydrolase | 4-Guanidinobutanoate + H2O <-> 4-Aminobutanoate + Urea | cytosol | - | APJL_RS00890 | -
urease | H2O + 2 H+ + Urea -> CO2 + 2 Ammonium | cytosol | 3.5.1.5 | (APJL_RS08310 and APJL_RS08315 and APJL_RS08305) or ((WP_043948004.1 or APJL_RS08295) and (WP_043947972.1 or APJL_RS08290) and (WP_012263312.1 or APJL_RS08280) and (APJL_RS08285 or WP_012263313.1)) | -
Adenosylmethionine Decarboxylase | S-Adenosyl-L-methionine + H+ -> S-Adenosylmethioninamine + CO2 | cytosol | 4.1.1.50 | - | -
Arginine racemase | L-arginine <-> D-arginine | cytosol | - | APJL_RS04410 | -
Carbamate kinase | ATP + CO2 + Ammonium -> ADP + Carbamoyl phosphate + 2 H+ | cytosol | - | APJL_RS06605 or arcC | -
N-acetylornithine carbamoyltransferase | N(2)-acetyl-L-ornithine + Carbamoyl phosphate -> N-Acetyl-L-citrulline + phosphate | cytosol | 2.1.3.9 | APJL_RS04925 or WP_005601360.1 | -
Creatinine iminohydrolase | creatinine + H2O + H+ <-> N-Methylhydantoin + Ammonium | cytosol | - | APJL_RS02005 | -
L-Erythro-4-Hydroxyglutamate:2-Oxoglutarate Aminotransferase | 2-Oxoglutarate + erythro-4-hydroxy-L-glutamate(1-) -> 4-hydroxy-2-oxoglutarate(2-) + L-glutamate | cytosol | 2.6.1.1 | APJL_RS03190 | -
2-dehydro-3-deoxy-phosphogluconate aldolase | 4-hydroxy-2-oxoglutarate(2-) <-> glyoxylate + Pyruvate | cytosol | 4.1.2.14 | (APJL_RS05085 and APJL_RS05085) or APJL_RS05085 | -
gamma-glutamyl-gamma aminobutyric acid dehydrogenase | gamma-glutamyl-gamma-butyraldehyde + H2O + NADP+ <-> gamma-glutamyl-gamma aminobutyric acid + 2 H+ + NADPH | cytosol | 1.2.1.- | WP_005603169.1 or APJL_RS06090 or WP_012263143.1 or APJL_RS00025 | -
Gamma-glutamyl-gamma aminobutyric acid dehydrogenase, NAD | gamma-glutamyl-gamma-butyraldehyde + H2O + NAD+ <-> gamma-glutamyl-gamma aminobutyric acid + 2 H+ + NADH | cytosol | 1.2.1.- | WP_012263143.1 or APJL_RS00025 or WP_005603169.1 or APJL_RS06090 | -
S-Adenosyl-L-methionine:[myelin-basic-protein]-arginine N-omega methyltransferase | S-Adenosyl-L-methionine + [Myeline basic protein] L-arginine <-> S-Adenosyl-L-homocysteine + H+ + [Myeline basic protein] N(omega)-methyl-L-arginine | cytosol | - | WP_012262995.1 | -
methylthioadenosine nucleosidase | 5-Methylthioadenosine + H2O -> 5-Methylthio-D-ribose + Adenine | cytosol | 3.2.2.16 | APJL_RS08410 and APJL_RS08410 | -
L-ProlineNADP+ 5-oxidoreductase | NADP+ + L-proline <-> 1-Pyrroline-5-carboxylate + 2 H+ + NADPH | cytosol | 1.5.1.2 | proC or APJL_RS00825 | -
L-ProlineNAD+ 5-Oxidoreductase | NAD+ + L-proline -> 1-Pyrroline-5-carboxylate + 2 H+ + NADH | cytosol | 1.5.1.2, 1.5.99.8 | proC or APJL_RS00825 | -
Proline Dehydrogenase | FAD + L-proline -> 1-Pyrroline-5-carboxylate + FADH2 + H+ | cytosol | 1.5.-.-, 1.5.99.8 | APJL_RS00555 | -
Proline dehydrogenase (trans-4-Hydroxy-L-proline) | trans-4-hydroxy-L-proline + FAD <-> L-1-Pyrroline-3-hydroxy-5-carboxylate + FADH2 + H+ | cytosol | 1.5.99.8 | APJL_RS00555 | -
Spermidine:putrescine 4-aminobutyltransferase | Putrescine + Spermidine <-> trimethylenediaminium + Homospermidine | cytosol | - | WP_012262920.1 or APJL_RS03320 | -
Putrescine:putrescine 4-aminobutyltransferase (ammonia-forming) | 2 Putrescine <-> Homospermidine + Ammonium | cytosol | - | APJL_RS03320 or WP_012262920.1 | -

Genes: APJL_RS01995, APJL_RS00890, APJL_RS04925, WP_005601360.1, 434271.4.250_7.peg, WP_012262678.1, APJL_RS00305, APJL_RS04410, APJL_RS06605, arcC, APJL_RS02005, APJL_RS05085, APJL_RS03190, 434271.4.1990.peg, WP_005603169.1, APJL_RS06090, WP_012263143.1, APJL_RS00025, 434271.4.896.peg, WP_012262995.1, APJL_RS08410, 434271.4.1098_17.peg, proC, APJL_RS00825, APJL_RS00555, WP_012262920.1, APJL_RS03320, APJL_RS08310, APJL_RS08315, APJL_RS08305, WP_043948004.1, APJL_RS08295, WP_043947972.1, APJL_RS08290, WP_012263312.1, APJL_RS08280, APJL_RS08285, WP_012263313.1

Subsystem: Arginine and proline metabolism